2702.178 (emmamglass/Gardnerella_Pangenome), a genome-scale metabolic model of Gardnerella vaginalis: subsystems with one or two reactions
The model file names no subsystems; reactions are grouped by the subsystem or pathway that their identifiers have in BiGG, VMH, KEGG or MetaCyc, so a group may be only a fragment of its pathway.
Gene identifiers with a prefix, such as gvg:HMPREF0421_20564, appear to be sequence matches in KEGG and can belong to other species.

Citrate cycle (TCA cycle)
- Succinate + Q ⇌ Fumarate + QH2 in the cytosol. Complex_II (EC 1.3.5.1), encoded by gvg:HMPREF0421_20564 or gvh:HMPREF9231_0611.
- L-Malate ⇌ H2O + Fumarate in the cytosol. Fumarate Hydratase (EC 4.2.1.2), encoded by ccv:CCV52592_0433.

Biosynthesis of ansamycins
- ribose-5-phosphate + Aminofructose 6-phosphate ⇌ Iminoerythrose 4-phosphate + Sedoheptulose7-phosphate in the cytosol. 1-deoxy-1-imino-D-erythrose 4-phosphate synthase (EC 2.2.1.1), encoded by apv:Apar_0129 or gvh:HMPREF9231_0780.

Biosynthesis of unsaturated fatty acids
- 3-Oxostearoyl-CoA + NADPH + H+ ⇌ 3-Hydroxystearoyl-CoA + NADP in the cytosol. rxn07573 (EC 1.1.1.-), encoded by dwd:DSCW_59060 or gvh:HMPREF9231_0565.

phenazine-1-carboxylate biosynthesis
- Chorismate + L-Glutamine ⇌ 2-amino-2-deoxyisochorismic acid + L-Glutamate in the cytosol. (2S)-2-Amino-4-Deoxychorismate:L-Glutamate Aminotransferase (EC 2.6.1.86), encoded by mste:MSTE_00260.

Glycosphingolipid biosynthesis - ganglio series
- GM2 + H2O ⇌ N-Acetyl-beta-D-galactosamine + GM3 in the cytosol. N-Acetyl-D-galactosaminyl-(N-acetylneuraminyl)-D-galactosyl-D- glucosylceramide N-acetylhexosaminohydrolase (EC 3.2.1.52), encoded by vig:BKP57_05100 or acto:C3V41_11165 or gdj:Gdia_1396 or acel:acsn021_26320.

Steroid hormone biosynthesis
- Estrone 3-sulfate + H2O → Estrone + Sulfate + H+ in the cytosol. Estrone 3-sulfate sulfohydrolase (EC 3.1.6.1, 3.1.6.2), encoded by vir:X953_15095.

Chloroalkane and chloroalkene degradation
- cis-3-Chloro-2-propene-1-ol + NAD ⇌ cis-3-Chloroallyl aldehyde + NADH + H+ in the cytosol. cis-3-Chloro-2-propene-1-ol:NAD+ oxidoreductase (EC 1.1.1.1), encoded by gvh:HMPREF9231_0240 or gvg:HMPREF0421_20841.
- Ethyne + H2O + ATP + H+ + Reducedferredoxin ⇌ Ethylene + ADP + Phosphate + Oxidizedferredoxin in the cytosol. Reduced Ferredoxin:Acetylene Oxidoreductase (Atp-Hydrolysing) (EC 1.18.6.1), encoded by cyp:PCC8801_1785.

Naphthalene degradation
- (2-Naphthyl)methanol + NAD ⇌ 2-Naphthaldehyde + NADH + H+ in the cytosol. Alcohol:Nad+ Oxidoreductase (EC 1.1.1.1), encoded by gvh:HMPREF9231_0240 or gvg:HMPREF0421_20841.
- 1-Naphthalenemethanol + NAD ⇌ 1-Naphthaldehyde + NADH + H+ in the cytosol. 1-Hydroxymethylnaphthalene:Nad+ Oxidoreductase (EC 1.1.1.1), encoded by gvh:HMPREF9231_0240 or gvg:HMPREF0421_20841.

Fatty Acid Degradation
- 1-Alcohol + NAD ⇌ RCHO + NADH + H+ in the cytosol. primary_alcohol:NAD+ oxidoreductase (EC 1.1.1.1, 1.1.1.71), encoded by gvh:HMPREF9231_0240 or gvg:HMPREF0421_20841.

Butanoate metabolism
- Butanal + NAD + CoA ⇌ Butyryl-CoA + NADH + H+ in the cytosol. butanal dehydrogenase (EC 1.2.1.10, 1.2.1.57, 1.2.1.87), encoded by gvh:HMPREF9231_0240.
- 4-Oxobutanoate + NADH + H+ ⇌ 4-Hydroxybutanoate + NAD in the cytosol. 4-Hydroxybutanoate:NAD+ oxidoreductase (EC 1.1.1.61, 1.2.1.16), encoded by gvg:HMPREF0421_21009.

Styrene degradation
- Acrylamide + H2O → Acrylate + NH3 in the cytosol. Acrylamidase (EC 3.5.1.4), encoded by lagg:B0E33_10030 or vei:Veis_0353.

D-Alanine metabolism
- L-Alanine ⇌ D-Alanine in the cytosol. ALAR (EC 5.1.1.1), encoded by ain:Acin_1813 or coa:DR71_1499 or rrs:RoseRS_2559 or gvg:HMPREF0421_20911.
- 2 D-Alanine + ATP → ADP + Phosphate + H+ + Ala-Ala in the cytosol. ALAALAr (EC 6.3.2.4), encoded by gvg:HMPREF0421_20313.

glycerol degradation V
- Phosphoenolpyruvate + Glycerone → Glycerone-phosphate + Pyruvate in the cytosol. Phosphoenolpyruvate:glycerone phosphotransferase (EC 2.7.1.121), encoded by labt:FIU93_29430.

Biotin metabolism
- BIOT + ATP → Biotinyl-5-AMP + PPi in the cytosol. Biotin:CoA ligase (AMP-forming) (EC 6.2.1.11, 6.3.4.10, 6.3.4.11), encoded by dga:DEGR_01000 or gvg:HMPREF0421_20364.
- Apo-[carboxylase] + Biotinyl-5-AMP ⇌ AMP + 2 H+ + Holo-[carboxylase] in the cytosol. Biotinyl-5'-AMP:apo-[carboxylase] ligase (AMP-forming) (EC 6.3.4.10, 6.3.4.11, 6.3.4.15), encoded by dga:DEGR_01000 or gvg:HMPREF0421_20364.

molybdenum cofactor biosynthesis
- Molybdate + 5'-O-{[({[(5aR,8R,9aR)-2-amino-4-oxo-6-sulfanyl-7-sulfido-3,5,5a,8,9a,10-hexahydro-4H-pyrano[3,2-g]pteridin-8-yl]methoxy}phosphinato)oxy]phosphinato}adenosine + H+ ⇌ Mo-molybdopterin + H2O + AMP in the cytosol. Adenylyl-Molybdopterin:Molybdate Molybdate Transferase (Amp-Forming) (EC 2.10.1.1), encoded by aai:AARI_04680 or lxl:KDY119_02433 or iva:Isova_2221.

Methane metabolism
- Reducedferredoxin + CO2 + 3 H+ ⇌ CO + Oxidizedferredoxin + H2O in the cytosol. carbon-monoxide,water:ferredoxin oxidoreductase (EC 1.2.7.4), encoded by cthm:CFE_0172.
- Glycerone-phosphate + Glyceraldehyde3-phosphate ⇌ D-fructose-1,6-bisphosphate in the cytosol. Fructose-Bisphosphate Aldolase, Putative (EC 4.1.2.13), encoded by gvg:HMPREF0421_20056.

Nitrotoluene degradation
- 2,4-Diamino-6-nitrotoluene ⇌ 2,4-Diamino-6-hydroxylaminotoluene in the cytosol. rxn07824 (EC 1.12.99.6, 1.2.7.1, 1.2.99.2), encoded by cthm:CFE_0172.

Taurine and hypotaurine metabolism
- ATP + Acetate ⇌ Acetylphosphate + ADP in the cytosol. Acetate Kinase (Ec:2.7.2.1) (EC 2.7.2.15), encoded by gvh:HMPREF9231_0976.
- Phosphate + Acetyl-CoA ⇌ CoA + Acetylphosphate in the cytosol. Acetyl-Coa:Phosphate Acetyltransferase (EC 2.3.1.8), encoded by gvh:HMPREF9231_0975.

enterobacterial common antigen biosynthesis
- UDP-N-acetylglucosamine + Undecaprenylphosphate ⇌ Undecaprenyl diphospho N-acetyl-glucosamine + UMP in the cytosol. Udp-N-Acetyl-D-Glucosamine:Undecaprenyl-Phosphate N-Acetyl-D-Glucosamine Phosphotransferase (EC 2.7.8.33), encoded by gvg:HMPREF0421_20944.

Synthesis and degradation of ketone bodies
- Acetoacetyl-CoA + H2O + Acetyl-CoA → HMG-CoA + CoA + H+ in the cytosol. Hydroxymethylglutaryl Coa Synthase, Mitochondrial (EC 2.3.3.10, 4.1.3.5), encoded by gvh:HMPREF9231_0430.

lactose degradation II
- 3-Ketolactose + H2O ⇌ 3-Keto-beta-D-galactose + beta-D-Glucose in the cytosol. 3-Ketolactose Hydrolase (EC 3.2.1.23), encoded by lrs:PX52LOC_03356 or alus:STSP2_02529 or gvg:HMPREF0421_20100 or nao:Y958_30200 or tit:Thit_0052.

Ascorbate and aldarate metabolism
- L-Ascorbate + Protein N-pros-phosphohistidine ⇌ L-Ascorbate 6-phosphate + Protein histidine in the cytosol. rxn07486 (EC 2.7.1.69), encoded by gvh:HMPREF9231_0676.

cyanate degradation
- H+ + H2CO3 ⇌ H2O + CO2 in the cytosol. Carbonic acid hydro-lyase (EC 4.2.1.1), encoded by gvh:HMPREF9231_0030.

ribose phosphorylation
- Ribose ⇌ beta-D-Ribofuranose in the cytosol. D-Ribose Pyranase (EC 5.-.-.-, 5.4.99.-, 5.4.99.62), encoded by gvg:HMPREF0421_20201.
- ATP + beta-D-Ribofuranose ⇌ ADP + H+ + ribose-5-phosphate in the cytosol. Deoxyribokinase (EC 2.7.1.15), no gene assigned.

Cyanoamino acid metabolism
- H2O + (R)-Prunasin ⇌ Mandelonitrile + ALPHA-D-GLUCOSE in the cytosol. (R)-Prunasin beta-D-glucohydrolase (EC 3.2.1.118), encoded by noa:BKM31_32915.
- (R)-Prunasin + ALPHA-D-GLUCOSE ⇌ (R)-Amygdalin + H2O in the cytosol. amygdalin beta-glucosidase (EC 3.2.1.117), encoded by noa:BKM31_32915.

Phenylpropanoid biosynthesis
- beta-D-Glucosyl-2-coumarinate + H2O ⇌ 2-Coumarinate + beta-D-Glucose in the cytosol. Beta-D-Glucosyl-2-Coumarinate Glucohydrolase (EC 3.2.1.21), encoded by noa:BKM31_32915.

superpathway of seleno-compound metabolism
- O-Acetyl-L-serine + Selenide ⇌ Acetate + Selenocysteine in the cytosol. O3-Acetyl-L-serine acetate-lyase (adding hydrogen sulfide) (EC 2.5.1.47), encoded by gvg:HMPREF0421_21031 or pfla:Pflav_073950.

Caprolactam degradation
- 2-Oxepanone + H2O → 6-Hydroxyhexanoate + H+ in the cytosol. epsilon-Caprolactone lactonohydrolase (EC 3.1.1.-, 3.1.1.17), encoded by lmoi:VV02_08280.

Histidine metabolism
- imidazole acetol-phosphate + L-Glutamate ⇌ L-histidinol-phosphate + 2-Oxoglutarate in the cytosol. 5-Amino-2-oxopentanoate:2-oxoglutarate aminotransferase (EC 2.6.1.9), encoded by gvh:HMPREF9231_0222.

Glutathione metabolism
- R-S-Cysteinylglycine + H2O ⇌ R-S-Alanine + Glycine in the cytosol. Cytosol Aminopeptidase (EC 3.4.11.1, 3.4.11.2, 3.4.11.23), encoded by gvh:HMPREF9231_0348.
- Cys-Gly + H2O ⇌ Glycine + L-Cysteine in the cytosol. L-cysteinylglycine dipeptidase (EC 3.4.11.1, 3.4.11.2, 3.4.11.23), encoded by gvh:HMPREF9231_0348.

Zeatin biosynthesis
- tRNA + DMAPP ⇌ tRNA containing 6-isopentenyladenosine + PPi in the cytosol. delta2-isopentenyl-diphosphate:tRNA isopentenyltransferase (EC 2.5.1.75), encoded by gvg:HMPREF0421_20581.

Chlorocyclohexane and chlorobenzene degradation
- Chloroacetic acid + H2O ⇌ H+ + Cl- + Glycolate in the cytosol. Chloroacetic acid halidohydrolase (EC 3.8.1.2, 3.8.1.3), encoded by gvg:HMPREF0421_20683.

Sulfur metabolism
- Alkanesulfonate + FMNH2 + O2 ⇌ H2O + FMN + Sulfite + RCHO in the cytosol. alkanesulfonate, reduced-FMN:oxygen oxidoreductase (EC 1.14.14.5), encoded by pam:PANA_1376.

Retinol metabolism
- Retinol + NAD ⇌ Retinal + NADH + H+ in the cytosol. Retinol Dehydrogenase (EC 1.1.1.1, 1.1.1.105), encoded by gvg:HMPREF0421_20841.

Butirosin and neomycin biosynthesis
- NADPH + FMN + H+ ⇌ NADP + FMNH2 in the cytosol. FMN reductase (EC 1.5.1.-, 1.5.1.29, 1.5.1.38), encoded by gvg:HMPREF0421_20229.

S-methyl-5'-thioadenosine degradation III
- H2O + H+ + 5-Methylthioadenosine ⇌ 5'-Deoxy-5'-methylthioinosine + NH3 in the cytosol. S-Methyl-5'-Thioadenosine Amidohydrolase (EC 3.5.4.31), encoded by mew:MSWAN_0085.

lovastatin biosynthesis
- 11 NADPH + S-Adenosyl-L-methionine + Acetyl-CoA + 18 H+ + 8 Malonyl-CoA → Dihydromonacolin L + 6 H2O + 11 NADP + 9 CoA + 8 CO2 + S-Adenosyl-homocysteine in the cytosol. Acyl-Coa:Malonyl-Coa C-Acyltransferase (Decarboxylating, Oxoacyl- And Enoyl-Reducing, Thioester-Hydrolysing) (EC 2.3.1.161), no gene assigned.

superpathway of indole-3-acetate conjugate biosynthesis
- ATP + L-Leucine + Indoleacetate → PPi + AMP + H+ in the cytosol. rxn46381_c, no gene assigned.

yersiniabactin biosynthesis
- (salicyl)adenylate + NADPH + 3 S-Adenosyl-L-methionine + 8 H+ + Malonyl-CoA + 3 L-Cysteine → Yersiniabactin + 8 H2O + NADP + CoA + AMP + 3 S-Adenosyl-homocysteine in the cytosol. yersiniabactin synthase, no gene assigned.
- 6 NADPH + 3 S-Adenosyl-L-methionine + 3 H+ + Malonyl-CoA + 3 L-Cysteine + (salicyl)adenylate ⇌ 8 H2O + 6 NADP + CoA + AMP + Yersiniabactin in the cytosol. rxn44229_c, no gene assigned.

Steroid biosynthesis
- Squalene 2,3-oxide ⇌ Cycloartenol in the cytosol. (S)-2,3-Epoxysqualene mutase (cyclizing, cycloartenol-forming) (EC 5.4.99.8), no gene assigned.

sulfide oxidation IV (metazoa)
- GSH + H2S2O3 ⇌ S-Sulfanylglutathione + Sulfite in the cytosol. rxn40668_c, no gene assigned.

L-methionine biosynthesis I
- (2R)-2-azaniumyl-4-{[(2R)-2-azaniumyl-2-carboxylatoethyl]sulfanyl}butanoate ⇌ Homocysteine + Dehydroalanine in the cytosol. rxn42332_c, no gene assigned.

assimilatory sulfate reduction II
- 3 H2O + H2S + 6 Oxidized-ferredoxins ⇌ 6 H+ + Sulfite + 6 Reduced-ferredoxins in the cytosol. SULFITE-REDUCTASE-FERREDOXIN-RXN (EC 1.8.7.1), no gene assigned.

oleate biosynthesis III (cyanobacteria)
- Glycerol-3-phosphate + Stearoyl-[acyl-carrier protein] ⇌ ACP + 1-octadecanoyl-sn-glycerol 3-phosphate in the cytosol. glycerol-3-phosphate acyltransferase (C18:0), no gene assigned.

superpathway of chorismate metabolism
- L-Glutamate → L-Glutamine + Chorismate in the cytosol. rxn47399_c (EC 2.6.1.85), no gene assigned.

indolmycin biosynthesis
- Pyruvate + L-Tryptophan → L-Alanine in the cytosol. rxn46162_c (EC 2.6.1.99), no gene assigned.

superpathway of phospholipid biosynthesis I (bacteria)
- (2R)-2,3-bis(octadecanoyloxy)propyl phosphate + CTP ⇌ PPi + CDP-1,2-dioctadecanoylglycerol in the cytosol. Cytidine Diphosphoglyceride Pyrophosphorylase (EC 2.7.7.41), no gene assigned.

sulfur oxidation II (Fe+3-dependent)
- 4 fe3 + 3 H2O + S-Sulfanylglutathione → 4 Fe2+ + GSH + 5 H+ + Sulfite in the cytosol. SULFFEOXIDO-RXN, no gene assigned.

hydrogen sulfide biosynthesis II (mammalian)
- L-Cysteine ⇌ H2S + (2R)-2-azaniumyl-4-{[(2R)-2-azaniumyl-2-carboxylatoethyl]sulfanyl}butanoate in the cytosol. rxn45238_c, no gene assigned.

superpathway of coenzyme A biosynthesis III (mammals)
- ADP + H+ → ATP + PAN in the cytosol. type III pantothenate kinase (EC 2.7.1.33), no gene assigned.

archaetidylserine and archaetidylethanolamine biosynthesis
- (2S)-2,3-bis{[(3R,7R,11R)-3,7,11,15-tetramethylhexadecyl]oxy}propyl phosphate + 16 Oxidized-ferredoxins ⇌ 2,3-Bis-O-(geranylgeranyl)glycerol 1-phosphate + 16 H+ + 16 Reduced-ferredoxins in the cytosol. rxn45744_c, no gene assigned.

hydrogen production I
- NAD + 2 H2 + 2 Oxidized-ferredoxins ⇌ NADH + 3 H+ + 2 Reduced-ferredoxins in the cytosol. bifurcating [FeFe] hydrogenase (EC 1.12.1.4), no gene assigned.

nitrogen fixation I (ferredoxin)
- 16 H2O + 16 ATP + N2 + 8 Reduced-ferredoxins ⇌ 16 ADP + 16 Phosphate + 2 NH3 + 6 H+ + H2 + 8 Oxidized-ferredoxins in the cytosol. NITROGENASE-RXN (EC 1.18.6.1), no gene assigned.